Pathway: Metabolic pathways - Campylobacter lari RM16701 (part 4 of 5)
KEGG pathway clr01100
Organism: Campylobacter lari RM16701 (Prokaryotes > Bacteria > Campylobacterota > Campylobacter)
The steps and any description are KEGG's general ones. This genome's genes are matched to them by orthology.

[Further reactions]
(3R)-3-Hydroxypalmitoyl-[acyl-carrier protein] <=> trans-Hexadec-2-enoyl-[acp]. (3R)-3-Hydroxypalmitoyl-[acyl-carrier protein] <=> trans-Hexadec-2-enoyl-[acp] + H2O (R04544, EC 4.2.1.59). Catalysed by 3-hydroxyacyl-[acyl-carrier-protein] dehydratase: fabZ.
3-Oxopropanoate <=> 3-Hydroxypropanoate. 3-Hydroxypropanoate + NADP+ <=> 3-Oxopropanoate + NADPH + H+ (R09289, EC 1.1.1.-). Catalysed by 3-hydroxy acid dehydrogenase / malonic semialdehyde reductase: UPTC16701_0939.
2-Hydroxymuconate <=> gamma-Oxalocrotonate (R03966, EC 5.3.2.6). Catalysed by 4-oxalocrotonate tautomerase: UPTC16701_1374.
2-Hydroxy-5-methyl-cis,cis-muconate <=> 2-Oxo-5-methyl-cis-muconate (R05389, EC 5.3.2.6). Catalysed by 4-oxalocrotonate tautomerase: UPTC16701_1374.
Acetyl-CoA <=> Pyruvate. 2 Reduced ferredoxin + Acetyl-CoA + CO2 + 2 H+ <=> 2 Oxidized ferredoxin + Pyruvate + CoA (R01196, EC 1.2.7.1, 1.2.7.11). Catalysed by 2-oxoglutarate/2-oxoacid ferredoxin oxidoreductase subunit alpha: oorA; 2-oxoglutarate/2-oxoacid ferredoxin oxidoreductase subunit beta: oorB; pyruvate-ferredoxin/flavodoxin oxidoreductase: por (UPTC16701_0383).
Acetyl-CoA <=> Pyruvate. Pyruvate + CoA + Oxidized flavodoxin <=> Acetyl-CoA + CO2 + Reduced flavodoxin (R10866, EC 1.2.8.1). Catalysed by pyruvate-ferredoxin/flavodoxin oxidoreductase: por.
Pyruvate <=> Oxaloacetate. ATP + Pyruvate + HCO3- <=> ADP + Orthophosphate + Oxaloacetate (R00344, EC 6.4.1.1). Catalysed by pyruvate carboxylase subunit A: pycA (UPTC16701_0587); pyruvate carboxylase subunit B: pycB (UPTC16701_1176).
2-Oxoglutarate <=> L-Glutamate. L-Glutamate + NADP+ + H2O <=> 2-Oxoglutarate + Ammonia + NADPH + H+ (R00248, EC 1.4.1.4). Catalysed by glutamate dehydrogenase (NADP+): gdhA (UPTC16701_1273).
D-Erythrose 4-phosphate + Glycerone phosphate <=> Sedoheptulose 1,7-bisphosphate. Sedoheptulose 1,7-bisphosphate <=> Glycerone phosphate + D-Erythrose 4-phosphate (R01829, EC 4.1.2.13). Catalysed by fructose-bisphosphate aldolase, class II: fbaA.
L-Methionine <=> S-Adenosyl-L-methionine. Orthophosphate + Diphosphate + S-Adenosyl-L-methionine <=> ATP + L-Methionine + H2O (R00177, EC 2.5.1.6). Catalysed by S-adenosylmethionine synthetase: metK (UPTC16701_1020).
5'-Methylthioadenosine <=> 5-Methylthio-D-ribose. 5'-Methylthioadenosine + H2O <=> Adenine + 5-Methylthio-D-ribose (R01401, EC 3.2.2.9). Catalysed by adenosylhomocysteine/aminodeoxyfutalosine nucleosidase: pfs.
5'-Methylthioadenosine <=> S-Methyl-5-thio-D-ribose 1-phosphate. 5'-Methylthioadenosine + Orthophosphate <=> Adenine + S-Methyl-5-thio-D-ribose 1-phosphate (R01402, EC 2.4.2.28). Catalysed by purine-nucleoside/S-methyl-5'-thioadenosine phosphorylase / adenosine deaminase: UPTC16701_1073.
trans-Anhydromevalonate 5-phosphate <=> Isopentenyl phosphate. trans-Anhydromevalonate 5-phosphate <=> Isopentenyl phosphate + CO2 (R12895, EC 4.1.1.126). Catalysed by flavin prenyltransferase: ubiX (UPTC16701_0756).
alpha-D-Glucose 6-phosphate <=> beta-D-Glucose 6-phosphate (R02739, EC 5.3.1.9). Catalysed by glucose-6-phosphate isomerase: pgi.
2-Phosphoglycolate <=> Glycolate. 2-Phosphoglycolate + H2O <=> Glycolate + Orthophosphate (R01334, EC 3.1.3.18). Catalysed by phosphoglycolate phosphatase: UPTC16701_0382, UPTC16701_0788.
Glycolate + Oxygen <=> Glyoxylate + Hydrogen peroxide (R00475, EC 1.1.3.15). Catalysed by glycolate dehydrogenase FAD-linked subunit: UPTC16701_1197; glycolate dehydrogenase iron-sulfur subunit: UPTC16701_1105.
D-Ribulose 1-phosphate <=> Glycerone phosphate. D-Ribulose 1-phosphate <=> Glycerone phosphate + Glycolaldehyde (R12696, EC 4.1.2.17). Catalysed by L-fuculose-phosphate aldolase: UPTC16701_1155.
Demethylmenaquinol <=> Menaquinol. Demethylmenaquinol + S-Adenosyl-L-methionine <=> Menaquinol + S-Adenosyl-L-homocysteine (R09736, EC 2.1.1.163). Catalysed by demethylmenaquinone methyltransferase / 2-methoxy-6-polyprenyl-1,4-benzoquinol methylase: ubiE (UPTC16701_1319).
4-Hydroxybenzoate + all-trans-Polyprenyl diphosphate <=> 4-Hydroxy-3-polyprenylbenzoate. all-trans-Polyprenyl diphosphate + 4-Hydroxybenzoate <=> 4-Hydroxy-3-polyprenylbenzoate + Diphosphate (R05000, EC 2.5.1.39). Catalysed by 4-hydroxybenzoate polyprenyltransferase: ubiA (UPTC16701_1400).
4-Hydroxy-3-polyprenylbenzoate <=> 2-Polyprenylphenol. 2-Polyprenylphenol + CO2 <=> 4-Hydroxy-3-polyprenylbenzoate (R04985, EC 4.1.1.98). Catalysed by 4-hydroxy-3-polyprenylbenzoate decarboxylase: menA (UPTC16701_0780); flavin prenyltransferase: ubiX.
2-Methoxy-6-all-trans-polyprenyl-1,4-benzoquinol <=> 5-Methoxy-2-methyl-3-(all-trans-polyprenyl)benzene-1,4-diol. S-Adenosyl-L-methionine + 2-Methoxy-6-all-trans-polyprenyl-1,4-benzoquinol <=> S-Adenosyl-L-homocysteine + 5-Methoxy-2-methyl-3-(all-trans-polyprenyl)benzene-1,4-diol (R09737, EC 2.1.1.201). Catalysed by demethylmenaquinone methyltransferase / 2-methoxy-6-polyprenyl-1,4-benzoquinol methylase: ubiE.
L-Cystathionine <=> L-Homocysteine. L-Cystathionine + H2O <=> L-Homocysteine + Ammonia + Pyruvate (R01286, EC 4.4.1.13). Catalysed by cysteine-S-conjugate beta-lyase: metC (UPTC16701_0287).
Coproporphyrin III <=> Fe-coproporphyrin III. Fe-coproporphyrin III + 2 H+ <=> Coproporphyrin III + Fe2+ (R11329, EC 4.99.1.9). Catalysed by protoporphyrin/coproporphyrin ferrochelatase: hemH.
Nicotinate D-ribonucleotide <=> Deamino-NAD+. ATP + Nicotinate D-ribonucleotide <=> Diphosphate + Deamino-NAD+ (R03005, EC 2.7.7.18). Catalysed by nicotinate-nucleotide adenylyltransferase: nadD (UPTC16701_0414).
Deamino-NAD+ <=> NAD+. ATP + Deamino-NAD+ + Ammonia <=> AMP + Diphosphate + NAD+ (R00189, EC 6.3.1.5). Catalysed by NAD+ synthase: nadE (UPTC16701_0865).
L-Leucine <=> 4-Methyl-2-oxopentanoate. L-Leucine + 2-Oxoglutarate <=> 4-Methyl-2-oxopentanoate + L-Glutamate (R01090, EC 2.6.1.42). Catalysed by branched-chain amino acid aminotransferase: ilvE.
D-Mannose 6-phosphate <=> D-Mannose 1-phosphate (R01818, EC 5.4.2.8). Catalysed by phosphomannomutase / phosphoglucomutase: UPTC16701_0264.
Oxaloacetate <=> L-Aspartate. L-Aspartate + 2-Oxoglutarate <=> Oxaloacetate + L-Glutamate (R00355, EC 2.6.1.1). Catalysed by aspartate aminotransferase: aspB.
Anthraniloyl-CoA <=> 2-Methylquinolin-4-ol. Anthraniloyl-CoA + 2 Malonyl-CoA <=> 2-Methylquinolin-4-ol + 3 CO2 + 3 CoA (R12049, EC 2.3.1.-). Catalysed by acyl carrier protein: acpP1 (UPTC16701_0293), acpP2 (UPTC16701_1289).
Indoleglycerol phosphate <=> Indole. Indoleglycerol phosphate <=> Indole + D-Glyceraldehyde 3-phosphate (R02340, EC 4.2.1.20). Catalysed by tryptophan synthase beta chain: trpB (UPTC16701_1315).
L-Threonine <=> 2-Oxobutanoate. L-Threonine <=> 2-Oxobutanoate + Ammonia (R00996, EC 4.3.1.19). Catalysed by threonine dehydratase: ilvA (UPTC16701_0933).
S-Adenosyl-L-homocysteine <=> S-Ribosyl-L-homocysteine. S-Adenosyl-L-homocysteine + H2O <=> S-Ribosyl-L-homocysteine + Adenine (R00194, EC 3.2.2.9). Catalysed by adenosylhomocysteine/aminodeoxyfutalosine nucleosidase: pfs.
7,8-Dihydroneopterin 3'-triphosphate <=> 6-Pyruvoyltetrahydropterin. 7,8-Dihydroneopterin 3'-triphosphate <=> 6-Pyruvoyltetrahydropterin + Triphosphate (R04286, EC 4.2.3.12). Catalysed by 6-pyruvoyltetrahydropterin/6-carboxytetrahydropterin synthase: queD.
6-Amino-6-deoxyfutalosine <=> Futalosine. 6-Amino-6-deoxyfutalosine + H2O <=> Futalosine + Ammonia (R10695, EC 3.5.4.40). Catalysed by aminodeoxyfutalosine deaminase: UPTC16701_0236.
1-(2-Carboxyphenylamino)-1-deoxy-D-ribulose 5-phosphate <=> Indoleglycerol phosphate. 1-(2-Carboxyphenylamino)-1-deoxy-D-ribulose 5-phosphate <=> Indoleglycerol phosphate + CO2 + H2O (R03508, EC 4.1.1.48). Catalysed by indole-3-glycerol phosphate synthase: UPTC16701_0894.
Indoleglycerol phosphate <=> L-Tryptophan. L-Serine + Indoleglycerol phosphate <=> L-Tryptophan + D-Glyceraldehyde 3-phosphate + H2O (R02722, EC 4.2.1.20). Catalysed by tryptophan synthase beta chain: trpB.
(2R)-3-Sulfolactate <=> 3-Sulfopyruvate. (2R)-3-Sulfolactate + NAD+ <=> 3-Sulfopyruvate + NADH + H+ (R07136, EC 1.1.1.37). Catalysed by malate dehydrogenase: mdh.
1-Dephospho-KDO2-lipid A <=> 1-PEtN-KDO2-lipid A. Phosphatidylethanolamine + 1-Dephospho-KDO2-lipid A <=> Diacylglycerol + 1-PEtN-KDO2-lipid A (R12202, EC 2.7.8.43). Catalysed by lipid A ethanolaminephosphotransferase: eptC (UPTC16701_0053).
L-Serine <=> Pyruvate. L-Serine <=> Pyruvate + Ammonia (R00220, EC 4.3.1.17, 4.3.1.19). Catalysed by L-serine dehydratase: sdaA (UPTC16701_0095); threonine dehydratase: ilvA.
8-Amino-7-(carboxyamino)nonanoate <=> Dethiobiotin. 8-Amino-7-(carboxyamino)nonanoate + ATP <=> Dethiobiotin + ADP + Orthophosphate (R12934, EC 6.3.3.3). Catalysed by dethiobiotin synthetase: bioD.
UDP-2-acetamido-2-deoxy-alpha-D-ribo-hex-3-uluronate <=> UDP-2-acetamido-3-amino-2,3-dideoxy-alpha-D-glucuronate. UDP-2-acetamido-2-deoxy-alpha-D-ribo-hex-3-uluronate + L-Glutamate <=> UDP-2-acetamido-3-amino-2,3-dideoxy-alpha-D-glucuronate + 2-Oxoglutarate (R10141, EC 2.6.1.98). Catalysed by UDP-2-acetamido-2-deoxy-ribo-hexuluronate aminotransferase: UPTC16701_1041.
L-Arginine <=> Agmatine. L-Arginine <=> Agmatine + CO2 (R00566, EC 4.1.1.19). Catalysed by arginine decarboxylase: speA (UPTC16701_0760).
(S)-1-Pyrroline-5-carboxylate <=> L-Proline. L-Proline + NADP+ <=> (S)-1-Pyrroline-5-carboxylate + NADPH + H+ (R01251, EC 1.5.1.2). Catalysed by pyrroline-5-carboxylate reductase: proC (UPTC16701_0926).
(S)-Malate <=> Pyruvate + CO2. (S)-Malate + NADP+ <=> Pyruvate + CO2 + NADPH + H+ (R00216, EC 1.1.1.40). Catalysed by malate dehydrogenase (oxaloacetate-decarboxylating)(NADP+): mez (UPTC16701_1275).
Sulfate <=> Adenylyl sulfate. ATP + Sulfate <=> Diphosphate + Adenylyl sulfate (R00529, EC 2.7.7.4). Catalysed by sulfate adenylyltransferase: sat (UPTC16701_0250).
1-Acyl-sn-glycerol 3-phosphate <=> Phosphatidate. Phosphatidate + CoA <=> 1-Acyl-sn-glycerol 3-phosphate + Acyl-CoA (R02241, EC 2.3.1.51). Catalysed by 1-acyl-sn-glycerol-3-phosphate acyltransferase: plsC (UPTC16701_0719).
(S)-1-Pyrroline-5-carboxylate <=> L-Proline. L-Proline + NAD+ <=> (S)-1-Pyrroline-5-carboxylate + NADH + H+ (R01248, EC 1.5.1.2). Catalysed by pyrroline-5-carboxylate reductase: proC.
Prephenate <=> Phenylpyruvate. Prephenate <=> Phenylpyruvate + H2O + CO2 (R01373, EC 4.2.1.51). Catalysed by chorismate mutase / prephenate dehydratase: pheA.
Phenylpyruvate <=> L-Phenylalanine. L-Phenylalanine + 2-Oxoglutarate <=> Phenylpyruvate + L-Glutamate (R00694, EC 2.6.1.1, 2.6.1.9). Catalysed by aspartate aminotransferase: aspB; histidinol-phosphate aminotransferase: hisC.
3-Methyl-2-oxobutanoic acid + Acetyl-CoA <=> alpha-Isopropylmalate. alpha-Isopropylmalate + CoA <=> Acetyl-CoA + 3-Methyl-2-oxobutanoic acid + H2O (R01213, EC 2.3.3.13). Catalysed by 2-isopropylmalate synthase: UPTC16701_0782.
L-Arogenate <=> L-Phenylalanine. L-Arogenate <=> L-Phenylalanine + H2O + CO2 (R00691, EC 4.2.1.51). Catalysed by chorismate mutase / prephenate dehydratase: pheA.
GDP-4-dehydro-6-deoxy-D-mannose <=> GDP-4-dehydro-3,6-dideoxy-alpha-D-mannose. GDP-4-dehydro-6-deoxy-D-mannose + L-Glutamate <=> GDP-4-dehydro-3,6-dideoxy-alpha-D-mannose + 2-Oxoglutarate + Ammonia (R11409, EC 4.2.1.168). Catalysed by GDP-4-dehydro-6-deoxy-alpha-D-mannose 3-dehydratase: UPTC16701_0314.
D-Glucose 1-phosphate <=> D-Glucose 6-phosphate (R08639, EC 5.4.2.2). Catalysed by phosphomannomutase / phosphoglucomutase: UPTC16701_0264.
Ubiquinone + NADH + H+ => Ubiquinol + NAD+. Ubiquinone + NADH + H+ + 4 H+ <=> Ubiquinol + NAD+ + 4 H+ (R11945, EC 7.1.1.2). Catalysed by NADH-quinone oxidoreductase subunit A: nuoA (UPTC16701_1416); NADH-quinone oxidoreductase subunit B: nuoB (UPTC16701_1415); NADH-quinone oxidoreductase subunit C: nuoC (UPTC16701_1414); NADH-quinone oxidoreductase subunit D: nuoD (UPTC16701_1413); NADH-quinone oxidoreductase subunit E: UPTC16701_1412; NADH-quinone oxidoreductase subunit F: UPTC16701_1411; NADH-quinone oxidoreductase subunit G: nuoG (UPTC16701_1410); NADH-quinone oxidoreductase subunit H: nuoH (UPTC16701_1409); NADH-quinone oxidoreductase subunit I: nuoI (UPTC16701_1408); NADH-quinone oxidoreductase subunit J: nuoJ (UPTC16701_1407); NADH-quinone oxidoreductase subunit K: nuoK (UPTC16701_1406); NADH-quinone oxidoreductase subunit L: nuoL (UPTC16701_1405); NADH-quinone oxidoreductase subunit M: nuoM (UPTC16701_1404); NADH-quinone oxidoreductase subunit N: nuoN (UPTC16701_1403).
D-Ribose 5-phosphate <=> 5-Phospho-alpha-D-ribose 1-diphosphate. ATP + D-Ribose 5-phosphate <=> AMP + 5-Phospho-alpha-D-ribose 1-diphosphate (R01049, EC 2.7.6.1). Catalysed by ribose-phosphate pyrophosphokinase: prs (UPTC16701_1253).
Malonyl-[acyl-carrier protein] + Hexadecanoyl-[acp] <=> 3-Oxostearoyl-[acp]. Hexadecanoyl-[acp] + Malonyl-[acyl-carrier protein] <=> 3-Oxostearoyl-[acp] + Acyl-carrier protein + CO2 (R07762, EC 2.3.1.179). Catalysed by 3-oxoacyl-[acyl-carrier-protein] synthase II: fabF.
3-Oxostearoyl-[acp] <=> (3R)-3-Hydroxyoctadecanoyl-[acyl-carrier protein]. 3-Oxostearoyl-[acp] + NADPH + H+ <=> (3R)-3-Hydroxyoctadecanoyl-[acyl-carrier protein] + NADP+ (R07763, EC 1.1.1.100). Catalysed by 3-oxoacyl-[acyl-carrier protein] reductase: fabG.
(3R)-3-Hydroxyoctadecanoyl-[acyl-carrier protein] <=> (2E)-Octadecenoyl-[acp]. (3R)-3-Hydroxyoctadecanoyl-[acyl-carrier protein] <=> (2E)-Octadecenoyl-[acp] + H2O (R07764, EC 2.3.1.-, 4.2.1.-). Catalysed by 3-hydroxyacyl-[acyl-carrier-protein] dehydratase: fabZ.
CoA <=> Acyl-carrier protein. CoA + Apo-[acyl-carrier protein] <=> Adenosine 3',5'-bisphosphate + Acyl-carrier protein (R01625, EC 2.7.8.7). Catalysed by holo-[acyl-carrier protein] synthase: acpS (UPTC16701_0277).
Propanoyl-CoA <=> Propanoyl phosphate. Propanoyl-CoA + Orthophosphate <=> Propanoyl phosphate + CoA (R00921, EC 2.3.1.8). Catalysed by phosphate acetyltransferase: pta.
Fumarate <=> L-Aspartate. L-Aspartate <=> Fumarate + Ammonia (R00490, EC 4.3.1.1). Catalysed by aspartate ammonia-lyase: aspA (UPTC16701_0149).
L-Glutamate <=> L-Glutamine. L-Glutamine + H2O <=> L-Glutamate + Ammonia (R00256, EC 3.5.1.2, 6.3.5.5). Catalysed by carbamoyl-phosphate synthase large subunit: carB; carbamoyl-phosphate synthase small subunit: carA; phosphoribosylformylglycinamidine synthase subunit PurQ / glutaminase: purQ.
L-Glutamate <=> D-Glutamate (R00260, EC 5.1.1.3). Catalysed by glutamate racemase: murI (UPTC16701_0088).
L-Glutamate <=> (S)-1-Pyrroline-5-carboxylate. (S)-1-Pyrroline-5-carboxylate + NAD+ + 2 H2O <=> L-Glutamate + NADH + H+ (R00707, EC 1.2.1.88). Catalysed by RHH-type transcriptional regulator, proline utilization regulon repressor / proline dehydrogenase / delta 1-pyrroline-5-carboxylate dehydrogenase: putA.
(4R)-4-Hydroxy-2-oxoglutarate <=> L-erythro-4-Hydroxyglutamate. L-erythro-4-Hydroxyglutamate + 2-Oxoglutarate <=> (4R)-4-Hydroxy-2-oxoglutarate + L-Glutamate (R05052, EC 2.6.1.1). Catalysed by aspartate aminotransferase: aspB.
L-erythro-4-Hydroxyglutamate <=> L-1-Pyrroline-3-hydroxy-5-carboxylate. L-1-Pyrroline-3-hydroxy-5-carboxylate + NAD+ + 2 H2O <=> L-erythro-4-Hydroxyglutamate + NADH + H+ (R04444, EC 1.2.1.88). Catalysed by RHH-type transcriptional regulator, proline utilization regulon repressor / proline dehydrogenase / delta 1-pyrroline-5-carboxylate dehydrogenase: putA.
L-erythro-4-Hydroxyglutamate <=> L-1-Pyrroline-3-hydroxy-5-carboxylate. L-1-Pyrroline-3-hydroxy-5-carboxylate + NADP+ + 2 H2O <=> L-erythro-4-Hydroxyglutamate + NADPH + H+ (R04445, EC 1.2.1.88). Catalysed by RHH-type transcriptional regulator, proline utilization regulon repressor / proline dehydrogenase / delta 1-pyrroline-5-carboxylate dehydrogenase: putA.
L-erythro-4-Hydroxyglutamate <=> L-4-Hydroxyglutamate semialdehyde. L-erythro-4-Hydroxyglutamate + NADH + H+ <=> L-4-Hydroxyglutamate semialdehyde + NAD+ + H2O (R05051, EC 1.2.1.88). Catalysed by RHH-type transcriptional regulator, proline utilization regulon repressor / proline dehydrogenase / delta 1-pyrroline-5-carboxylate dehydrogenase: putA.
(4R)-4-Hydroxy-2-oxoglutarate <=> L-erythro-4-Hydroxyglutamate. D-Aspartate + (4R)-4-Hydroxy-2-oxoglutarate <=> Oxaloacetate + L-erythro-4-Hydroxyglutamate (R05053, EC 2.6.1.21). Catalysed by D-alanine transaminase: UPTC16701_1150.
Glyoxylate <=> Glycolate. Glycolate + Acceptor <=> Glyoxylate + Reduced acceptor (R00476, EC 1.1.99.14). Catalysed by glycolate dehydrogenase FAD-linked subunit: UPTC16701_1197; glycolate dehydrogenase iron-sulfur subunit: UPTC16701_1105.
alpha-Aminopropiononitrile <=> Alanine. alpha-Aminopropiononitrile + 2 H2O <=> Alanine + Ammonia (R03542, EC 3.5.5.1). Catalysed by nitrilase: UPTC16701_1132.
gamma-Amino-gamma-cyanobutanoate <=> Glutamate. gamma-Amino-gamma-cyanobutanoate + 2 H2O <=> Glutamate + Ammonia (R01887, EC 3.5.5.1). Catalysed by nitrilase: UPTC16701_1132.
L-Aspartate <=> D-Aspartate (R00491, EC 5.1.1.13). Catalysed by aspartate racemase: UPTC16701_0748.
Pyruvate <=> L-Cysteine. L-Cysteine + H2O <=> Hydrogen sulfide + Pyruvate + Ammonia (R00782, EC 4.4.1.13). Catalysed by cysteine-S-conjugate beta-lyase: metC.
L-Cystine <=> Thiocysteine. L-Cystine + H2O <=> Pyruvate + Ammonia + Thiocysteine (R02408, EC 4.4.1.13). Catalysed by cysteine-S-conjugate beta-lyase: metC.
L-Cysteate <=> 3-Sulfopyruvate. L-Cysteate + 2-Oxoglutarate <=> 3-Sulfopyruvate + L-Glutamate (R02433, EC 2.6.1.1). Catalysed by aspartate aminotransferase: aspB.
Pyruvate <=> D-Alanine. D-Alanine + 2-Oxoglutarate <=> Pyruvate + D-Glutamate (R01148, EC 2.6.1.21). Catalysed by D-alanine transaminase: UPTC16701_1150.
D-Alanine <=> D-Alanyl-D-alanine. ATP + 2 D-Alanine <=> ADP + Orthophosphate + D-Alanyl-D-alanine (R01150, EC 6.3.2.4). Catalysed by D-alanine-D-alanine ligase: ddlA (UPTC16701_0636).
Pyruvate <=> D-Alanine. D-Amino acid + Pyruvate <=> 2-Oxo acid + D-Alanine (R01344, EC 2.6.1.21). Catalysed by D-alanine transaminase: UPTC16701_1150.
3-Sulfinylpyruvate <=> 3-Sulfino-L-alanine. 3-Sulfino-L-alanine + 2-Oxoglutarate <=> 3-Sulfinylpyruvate + L-Glutamate (R02619, EC 2.6.1.1). Catalysed by aspartate aminotransferase: aspB.
L-Cysteine + [Enzyme]-cysteine <=> [Enzyme]-S-sulfanylcysteine. [Enzyme]-cysteine + L-Cysteine <=> [Enzyme]-S-sulfanylcysteine + L-Alanine (R07460, EC 2.8.1.7). Catalysed by cysteine desulfurase: iscS (UPTC16701_1453).
Mercaptopyruvate <=> L-Cysteine. L-Cysteine + 2-Oxoglutarate <=> Mercaptopyruvate + Glutamate (R00896, EC 2.6.1.1). Catalysed by aspartate aminotransferase: aspB.
Phosphoenolpyruvate <=> Pyruvate. Nucleoside triphosphate + Pyruvate <=> NDP + Phosphoenolpyruvate (R02320, EC 2.7.1.40). Catalysed by pyruvate kinase: pykF.
D-Glutamate <=> D-Glutamine. D-Glutamine + H2O <=> D-Glutamate + Ammonia (R01579, EC 3.5.1.2). Catalysed by phosphoribosylformylglycinamidine synthase subunit PurQ / glutaminase: purQ.
(9Z,12Z,15Z)-Octadecatrienoic acid <=> Phosphatidylcholine. Phosphatidylcholine + H2O <=> 1-Acyl-sn-glycero-3-phosphocholine + (9Z,12Z,15Z)-Octadecatrienoic acid (R07859, EC 3.1.1.4). Catalysed by phospholipase A1/A2: pldA (UPTC16701_1506).
(9Z,12Z,15Z)-Octadecatrienoic acid <=> Phosphatidylcholine. Phosphatidylcholine + H2O <=> 2-Acyl-sn-glycero-3-phosphocholine + (9Z,12Z,15Z)-Octadecatrienoic acid (R07860, EC 3.1.1.32). Catalysed by phospholipase A1/A2: pldA.
D-Phenylalanine <=> Phenylpyruvate. D-Phenylalanine + 2-Oxoglutarate <=> Phenylpyruvate + D-Glutamate (R01582, EC 2.6.1.21). Catalysed by D-alanine transaminase: UPTC16701_1150.
GTP <=> Guanosine 3'-diphosphate 5'-triphosphate. ATP + GTP <=> AMP + Guanosine 3'-diphosphate 5'-triphosphate (R00429, EC 2.7.6.5). Catalysed by GTP diphosphokinase / guanosine-3',5'-bis(diphosphate) 3'-diphosphatase: spoT (UPTC16701_0617).
Guanosine 3'-diphosphate 5'-triphosphate <=> Guanosine 3',5'-bis(diphosphate). Guanosine 3'-diphosphate 5'-triphosphate + H2O <=> Guanosine 3',5'-bis(diphosphate) + Orthophosphate (R03409, EC 3.6.1.11, 3.6.1.40). Catalysed by exopolyphosphatase / guanosine-5'-triphosphate,3'-diphosphate pyrophosphatase: gppA (UPTC16701_0182), UPTC16701_0900.
Guanosine 3',5'-bis(diphosphate) <=> GDP. Guanosine 3',5'-bis(diphosphate) + H2O <=> GDP + Diphosphate (R00336, EC 3.1.7.2). Catalysed by GTP diphosphokinase / guanosine-3',5'-bis(diphosphate) 3'-diphosphatase: spoT.
GDP <=> GTP. GTP + Pyruvate <=> GDP + Phosphoenolpyruvate (R00430, EC 2.7.1.40). Catalysed by pyruvate kinase: pykF.
3',5'-Cyclic GMP <=> GMP. 3',5'-Cyclic GMP + H2O <=> GMP (R01234, EC 3.1.4.17). Catalysed by 3',5'-cyclic-nucleotide phosphodiesterase: UPTC16701_0908.
Guanine <=> GMP. GMP + Diphosphate <=> Guanine + 5-Phospho-alpha-D-ribose 1-diphosphate (R01229, EC 2.4.2.22). Catalysed by xanthine phosphoribosyltransferase: UPTC16701_0425.
Xanthine <=> Xanthosine 5'-phosphate. Xanthosine 5'-phosphate + Diphosphate <=> Xanthine + 5-Phospho-alpha-D-ribose 1-diphosphate (R02142, EC 2.4.2.22). Catalysed by xanthine phosphoribosyltransferase: UPTC16701_0425.
Xanthosine 5'-phosphate <=> Xanthosine. Xanthosine 5'-phosphate + H2O <=> Xanthosine + Orthophosphate (R02719, EC 3.1.3.5). Catalysed by 5'/3'-nucleotidase: surE.
dGTP <=> dGMP. dGTP + H2O <=> dGMP + Diphosphate (R01855, EC 3.6.1.-). Catalysed by XTP/dITP diphosphohydrolase: UPTC16701_1261.
Deoxyguanosine <=> dGMP. dGMP + H2O <=> Deoxyguanosine + Orthophosphate (R01968, EC 3.1.3.5). Catalysed by 5'/3'-nucleotidase: surE.
GTP <=> dGTP. GTP + Formate <=> dGTP + CO2 + H2O (R11633, EC 1.1.98.6). Catalysed by ribonucleoside-triphosphate reductase (formate): nrdD (UPTC16701_0058).
Tetrahydrofolate <=> 10-Formyltetrahydrofolate. 10-Formyltetrahydrofolate + H2O <=> Formate + Tetrahydrofolate (R00944, EC 3.5.1.10). Catalysed by formyltetrahydrofolate deformylase: purU (UPTC16701_0976).
Folinic acid <=> 5,10-Methenyltetrahydrofolate. ATP + Folinic acid + H+ <=> ADP + Orthophosphate + 5,10-Methenyltetrahydrofolate (R02301, EC 6.3.3.2). Catalysed by 5-formyltetrahydrofolate cyclo-ligase: UPTC16701_1192.
Tetrahydrofolate <=> 10-Formyltetrahydrofolate. L-Methionyl-tRNA + 10-Formyltetrahydrofolate <=> Tetrahydrofolate + N-Formylmethionyl-tRNA (R03940, EC 2.1.2.9). Catalysed by methionyl-tRNA formyltransferase: fmt (UPTC16701_0192).
Tetrahydrofolate <=> 5,10-Methenyltetrahydrofolate. 5'-Phosphoribosylglycinamide + 5,10-Methenyltetrahydrofolate + H2O <=> 5'-Phosphoribosyl-N-formylglycinamide + Tetrahydrofolate (R04326, EC 2.1.2.2). Catalysed by phosphoribosylglycinamide formyltransferase 1: purN.
Adenylyl sulfate <=> P1,P4-Bis(5'-adenosyl)tetraphosphate. Adenylyl sulfate + ATP <=> Sulfate + P1,P4-Bis(5'-adenosyl)tetraphosphate (R01618, EC 2.7.7.53). Catalysed by ATP adenylyltransferase: UPTC16701_0895.
Adenosine <=> Adenine. Adenosine + Orthophosphate <=> Adenine + alpha-D-Ribose 1-phosphate (R01561, EC 2.4.2.1). Catalysed by purine-nucleoside/S-methyl-5'-thioadenosine phosphorylase / adenosine deaminase: UPTC16701_1073.
AMP <=> Adenine. AMP + Diphosphate <=> Adenine + 5-Phospho-alpha-D-ribose 1-diphosphate (R00190, EC 2.4.2.7). Catalysed by adenine phosphoribosyltransferase: apt (UPTC16701_0691).
P1,P4-Bis(5'-adenosyl)tetraphosphate <=> ADP. ADP + ATP <=> Orthophosphate + P1,P4-Bis(5'-adenosyl)tetraphosphate (R00126, EC 2.7.7.53). Catalysed by ATP adenylyltransferase: UPTC16701_0895.
3',5'-Cyclic AMP <=> AMP. 3',5'-Cyclic AMP + H2O <=> AMP (R00191, EC 3.1.4.17). Catalysed by 3',5'-cyclic-nucleotide phosphodiesterase: UPTC16701_0908.
dATP <=> dADP. dATP + Pyruvate <=> dADP + Phosphoenolpyruvate (R01138, EC 2.7.1.40). Catalysed by pyruvate kinase: pykF.
dADP <=> dAMP. ATP + dAMP <=> ADP + dADP (R01547, EC 2.7.4.3). Catalysed by adenylate kinase: adk.
dAMP <=> Deoxyadenosine. dAMP + H2O <=> Deoxyadenosine + Orthophosphate (R02088, EC 3.1.3.5). Catalysed by 5'/3'-nucleotidase: surE.
ATP <=> dATP. ATP + Formate <=> dATP + CO2 + H2O (R11634, EC 1.1.98.6). Catalysed by ribonucleoside-triphosphate reductase (formate): nrdD.
1-(5'-Phosphoribosyl)-5-amino-4-imidazolecarboxamide <=> 5-Amino-4-imidazolecarboxyamide. 1-(5'-Phosphoribosyl)-5-amino-4-imidazolecarboxamide + Diphosphate <=> 5-Amino-4-imidazolecarboxyamide + 5-Phospho-alpha-D-ribose 1-diphosphate (R04378, EC 2.4.2.7). Catalysed by adenine phosphoribosyltransferase: apt.
Dimethylallyl diphosphate <=> tRNA containing 6-isopentenyladenosine. Dimethylallyl diphosphate + tRNA adenine <=> Diphosphate + tRNA containing 6-isopentenyladenosine (R01122, EC 2.5.1.75). Catalysed by tRNA dimethylallyltransferase: miaA (UPTC16701_1401).
D-Fructose 1-phosphate <=> Glycerone phosphate. D-Fructose 1-phosphate <=> Glycerone phosphate + D-Glyceraldehyde (R02568, EC 4.1.2.13). Catalysed by fructose-bisphosphate aldolase, class II: fbaA.
CTP <=> CMP. CTP + H2O <=> CMP + Diphosphate (R00515, EC 3.6.1.-). Catalysed by nucleoside triphosphate pyrophosphatase: maf (UPTC16701_1043).
CMP <=> Cytidine. CMP + H2O <=> Cytidine + Orthophosphate (R00511, EC 3.1.3.5). Catalysed by 5'/3'-nucleotidase: surE.
dCTP <=> dUTP. dCTP + H2O <=> dUTP + Ammonia (R02325, EC 3.5.4.13). Catalysed by dCTP deaminase: dcd (UPTC16701_1280).
dUDP <=> dUMP. ATP + dUMP <=> ADP + dUDP (R02098, EC 2.7.4.9). Catalysed by dTMP kinase: tmk.
dUTP <=> UTP. UTP + Formate <=> dUTP + CO2 + H2O (R11635, EC 1.1.98.6). Catalysed by ribonucleoside-triphosphate reductase (formate): nrdD.
CTP <=> dCTP. CTP + Formate <=> dCTP + CO2 + H2O (R11636, EC 1.1.98.6). Catalysed by ribonucleoside-triphosphate reductase (formate): nrdD.
D-Lysine <=> 6-Amino-2-oxohexanoate. D-Lysine + 2-Oxo acid <=> 6-Amino-2-oxohexanoate + D-Amino acid (R02851, EC 2.6.1.21). Catalysed by D-alanine transaminase: UPTC16701_1150.
L-Serine <=> Dehydroalanine. L-Serine <=> Dehydroalanine + H2O (R00590, EC 4.3.1.17). Catalysed by L-serine dehydratase: sdaA.
L-Serine <=> 5,10-Methylenetetrahydromethanopterin. L-Serine + 5,6,7,8-Tetrahydromethanopterin <=> 5,10-Methylenetetrahydromethanopterin + Glycine + H2O (R09099, EC 2.1.2.1). Catalysed by glycine hydroxymethyltransferase: glyA.
Uroporphyrinogen I <=> Coproporphyrinogen I. Uroporphyrinogen I <=> Coproporphyrinogen I + 4 CO2 (R04972, EC 4.1.1.37). Catalysed by uroporphyrinogen decarboxylase: hemE.
Hydroxyproline <=> L-1-Pyrroline-3-hydroxy-5-carboxylate. Hydroxyproline + NAD+ <=> L-1-Pyrroline-3-hydroxy-5-carboxylate + NADH + H+ (R03291, EC 1.5.1.2). Catalysed by pyrroline-5-carboxylate reductase: proC.
Hydroxyproline <=> L-1-Pyrroline-3-hydroxy-5-carboxylate. Hydroxyproline + NADP+ <=> L-1-Pyrroline-3-hydroxy-5-carboxylate + NADPH + H+ (R03293, EC 1.5.1.2). Catalysed by pyrroline-5-carboxylate reductase: proC.
alpha-D-Ribose 1-phosphate <=> D-Ribose 5-phosphate (R01057, EC 5.4.2.2). Catalysed by phosphomannomutase / phosphoglucomutase: UPTC16701_0264.
